Pathway: Metabolic pathways - Corynebacterium pseudotuberculosis FRC41 (part 1 of 5)
KEGG pathway cpu01100
Organism: Corynebacterium pseudotuberculosis FRC41 (Prokaryotes > Bacteria > Actinomycetota > Corynebacterium)
Projected from a reference pathway through KEGG orthologs, so not all of it need apply to this organism.
Class: Pathway map

## Fatty acid biosynthesis, elongation (module M00083, complete in this genome)
1) Acetyl-[acyl-carrier protein] + Malonyl-[acyl-carrier protein] <=> Acetoacetyl-[acp]. Acetyl-[acyl-carrier protein] + Malonyl-[acyl-carrier protein] <=> Acetoacetyl-[acp] + CO2 + Acyl-carrier protein (R04355, EC 2.3.1.-). Catalysed by fatty acid synthase, bacteria type: CPFRC_08285.
2) Acetoacetyl-[acp] <=> (3R)-3-Hydroxybutanoyl-[acyl-carrier protein]. (3R)-3-Hydroxybutanoyl-[acyl-carrier protein] + NADP+ <=> Acetoacetyl-[acp] + NADPH + H+ (R04533, EC 2.3.1.-). Catalysed by fatty acid synthase, bacteria type: CPFRC_08285.
3) (3R)-3-Hydroxybutanoyl-[acyl-carrier protein] <=> But-2-enoyl-[acyl-carrier protein]. (3R)-3-Hydroxybutanoyl-[acyl-carrier protein] <=> But-2-enoyl-[acyl-carrier protein] + H2O (R04428, EC 2.3.1.-). Catalysed by fatty acid synthase, bacteria type: CPFRC_08285.
4) But-2-enoyl-[acyl-carrier protein] <=> Butyryl-[acp]. Butyryl-[acp] + NAD+ <=> But-2-enoyl-[acyl-carrier protein] + NADH + H+ (R04429, EC 2.3.1.-). Catalysed by fatty acid synthase, bacteria type: CPFRC_08285.
5) Butyryl-[acp] + Malonyl-[acyl-carrier protein] <=> 3-Oxohexanoyl-[acp]. Butyryl-[acp] + Malonyl-[acyl-carrier protein] <=> 3-Oxohexanoyl-[acp] + CO2 + Acyl-carrier protein (R04952, EC 2.3.1.-). Catalysed by fatty acid synthase, bacteria type: CPFRC_08285.
6) 3-Oxohexanoyl-[acp] <=> (3R)-3-Hydroxyhexanoyl-[acyl-carrier protein]. (3R)-3-Hydroxyhexanoyl-[acyl-carrier protein] + NADP+ <=> 3-Oxohexanoyl-[acp] + NADPH + H+ (R04953, EC 2.3.1.-). Catalysed by fatty acid synthase, bacteria type: CPFRC_08285.
7) (3R)-3-Hydroxyhexanoyl-[acyl-carrier protein] <=> trans-Hex-2-enoyl-[acp]. (3R)-3-Hydroxyhexanoyl-[acyl-carrier protein] <=> trans-Hex-2-enoyl-[acp] + H2O (R04954, EC 2.3.1.-). Catalysed by fatty acid synthase, bacteria type: CPFRC_08285.
8) trans-Hex-2-enoyl-[acp] <=> Hexanoyl-[acp]. Hexanoyl-[acp] + NAD+ <=> trans-Hex-2-enoyl-[acp] + NADH + H+ (R04955, EC 2.3.1.-). Catalysed by fatty acid synthase, bacteria type: CPFRC_08285.
9) Hexanoyl-[acp] + Malonyl-[acyl-carrier protein] <=> 3-Oxooctanoyl-[acp]. Hexanoyl-[acp] + Malonyl-[acyl-carrier protein] <=> 3-Oxooctanoyl-[acp] + CO2 + Acyl-carrier protein (R04957, EC 2.3.1.-). Catalysed by fatty acid synthase, bacteria type: CPFRC_08285.
10) 3-Oxooctanoyl-[acp] <=> (3R)-3-Hydroxyoctanoyl-[acyl-carrier protein]. (3R)-3-Hydroxyoctanoyl-[acyl-carrier protein] + NADP+ <=> 3-Oxooctanoyl-[acp] + NADPH + H+ (R04536, EC 2.3.1.-). Catalysed by fatty acid synthase, bacteria type: CPFRC_08285.
11) (3R)-3-Hydroxyoctanoyl-[acyl-carrier protein] <=> trans-Oct-2-enoyl-[acp]. (3R)-3-Hydroxyoctanoyl-[acyl-carrier protein] <=> trans-Oct-2-enoyl-[acp] + H2O (R04537, EC 2.3.1.-). Catalysed by fatty acid synthase, bacteria type: CPFRC_08285.
12) trans-Oct-2-enoyl-[acp] <=> Octanoyl-[acp]. Octanoyl-[acp] + NAD+ <=> trans-Oct-2-enoyl-[acp] + NADH + H+ (R04958, EC 2.3.1.-). Catalysed by fatty acid synthase, bacteria type: CPFRC_08285.
13) Octanoyl-[acp] + Malonyl-[acyl-carrier protein] <=> 3-Oxodecanoyl-[acp]. Octanoyl-[acp] + Malonyl-[acyl-carrier protein] <=> 3-Oxodecanoyl-[acp] + CO2 + Acyl-carrier protein (R04960, EC 2.3.1.-). Catalysed by fatty acid synthase, bacteria type: CPFRC_08285.
14) 3-Oxodecanoyl-[acp] <=> (3R)-3-Hydroxydecanoyl-[acyl-carrier protein]. (3R)-3-Hydroxydecanoyl-[acyl-carrier protein] + NADP+ <=> 3-Oxodecanoyl-[acp] + NADPH (R04534, EC 2.3.1.-). Catalysed by fatty acid synthase, bacteria type: CPFRC_08285.
15) (3R)-3-Hydroxydecanoyl-[acyl-carrier protein] <=> trans-Dec-2-enoyl-[acp]. (3R)-3-Hydroxydecanoyl-[acyl-carrier protein] <=> trans-Dec-2-enoyl-[acp] + H2O (R04535, EC 2.3.1.-). Catalysed by fatty acid synthase, bacteria type: CPFRC_08285.
16) trans-Dec-2-enoyl-[acp] <=> Decanoyl-[acp]. Decanoyl-[acp] + NAD+ <=> trans-Dec-2-enoyl-[acp] + NADH + H+ (R04961, EC 2.3.1.-). Catalysed by fatty acid synthase, bacteria type: CPFRC_08285.
17) Decanoyl-[acp] + Malonyl-[acyl-carrier protein] <=> 3-Oxododecanoyl-[acp]. Decanoyl-[acp] + Malonyl-[acyl-carrier protein] <=> 3-Oxododecanoyl-[acp] + CO2 + Acyl-carrier protein (R04963, EC 2.3.1.-). Catalysed by fatty acid synthase, bacteria type: CPFRC_08285.
18) 3-Oxododecanoyl-[acp] <=> (3R)-3-Hydroxydodecanoyl-[acyl-carrier protein]. (3R)-3-Hydroxydodecanoyl-[acyl-carrier protein] + NADP+ <=> 3-Oxododecanoyl-[acp] + NADPH + H+ (R04964, EC 2.3.1.-). Catalysed by fatty acid synthase, bacteria type: CPFRC_08285.
19) (3R)-3-Hydroxydodecanoyl-[acyl-carrier protein] <=> trans-Dodec-2-enoyl-[acp]. (3R)-3-Hydroxydodecanoyl-[acyl-carrier protein] <=> trans-Dodec-2-enoyl-[acp] + H2O (R04965, EC 2.3.1.-). Catalysed by fatty acid synthase, bacteria type: CPFRC_08285.
20) trans-Dodec-2-enoyl-[acp] <=> Dodecanoyl-[acyl-carrier protein]. Dodecanoyl-[acyl-carrier protein] + NAD+ <=> trans-Dodec-2-enoyl-[acp] + NADH + H+ (R04724, EC 2.3.1.-). Catalysed by fatty acid synthase, bacteria type: CPFRC_08285.
21) Dodecanoyl-[acyl-carrier protein] + Malonyl-[acyl-carrier protein] <=> 3-Oxotetradecanoyl-[acp]. Dodecanoyl-[acyl-carrier protein] + Malonyl-[acyl-carrier protein] <=> 3-Oxotetradecanoyl-[acp] + CO2 + Acyl-carrier protein (R04726, EC 2.3.1.-). Catalysed by fatty acid synthase, bacteria type: CPFRC_08285.
22) 3-Oxotetradecanoyl-[acp] <=> (3R)-3-Hydroxytetradecanoyl-[acyl-carrier protein]. (3R)-3-Hydroxytetradecanoyl-[acyl-carrier protein] + NADP+ <=> 3-Oxotetradecanoyl-[acp] + NADPH + H+ (R04566, EC 2.3.1.-). Catalysed by fatty acid synthase, bacteria type: CPFRC_08285.
23) (3R)-3-Hydroxytetradecanoyl-[acyl-carrier protein] <=> trans-Tetradec-2-enoyl-[acp]. (3R)-3-Hydroxytetradecanoyl-[acyl-carrier protein] <=> trans-Tetradec-2-enoyl-[acp] + H2O (R04568, EC 2.3.1.-). Catalysed by fatty acid synthase, bacteria type: CPFRC_08285.
24) trans-Tetradec-2-enoyl-[acp] <=> Tetradecanoyl-[acp]. Tetradecanoyl-[acp] + NAD+ <=> trans-Tetradec-2-enoyl-[acp] + NADH + H+ (R04966, EC 2.3.1.-). Catalysed by fatty acid synthase, bacteria type: CPFRC_08285.
25) Tetradecanoyl-[acp] + Malonyl-[acyl-carrier protein] <=> 3-Oxohexadecanoyl-[acp]. Tetradecanoyl-[acp] + Malonyl-[acyl-carrier protein] <=> 3-Oxohexadecanoyl-[acp] + CO2 + Acyl-carrier protein (R04968, EC 2.3.1.-). Catalysed by fatty acid synthase, bacteria type: CPFRC_08285.
26) 3-Oxohexadecanoyl-[acp] <=> (3R)-3-Hydroxypalmitoyl-[acyl-carrier protein]. (3R)-3-Hydroxypalmitoyl-[acyl-carrier protein] + NADP+ <=> 3-Oxohexadecanoyl-[acp] + NADPH + H+ (R04543, EC 2.3.1.-). Catalysed by fatty acid synthase, bacteria type: CPFRC_08285.
27) (3R)-3-Hydroxypalmitoyl-[acyl-carrier protein] <=> trans-Hexadec-2-enoyl-[acp]. (3R)-3-Hydroxypalmitoyl-[acyl-carrier protein] <=> trans-Hexadec-2-enoyl-[acp] + H2O (R04544, EC 2.3.1.-). Catalysed by fatty acid synthase, bacteria type: CPFRC_08285.
28) trans-Hexadec-2-enoyl-[acp] <=> Hexadecanoyl-[acp]. Hexadecanoyl-[acp] + NAD+ <=> trans-Hexadec-2-enoyl-[acp] + NADH + H+ (R04969, EC 2.3.1.-). Catalysed by fatty acid synthase, bacteria type: CPFRC_08285.

## Citrate cycle (TCA cycle, Krebs cycle) (module M00009, complete in this genome)
1) Acetyl-CoA + Oxaloacetate <=> Citrate. Citrate + CoA <=> Acetyl-CoA + H2O + Oxaloacetate (R00351, EC 2.3.3.1). Catalysed by citrate synthase: CPFRC_03050.
2) Citrate <=> Isocitrate. Citrate <=> cis-Aconitate + H2O (R01325, EC 4.2.1.3). Catalysed by aconitate hydratase A / 2-methylisocitrate dehydratase: acnA (CPFRC_05435). Then: Isocitrate <=> cis-Aconitate + H2O (R01900, EC 4.2.1.3). Catalysed by aconitate hydratase A / 2-methylisocitrate dehydratase: acnA. Alternatively: Citrate <=> Isocitrate (R01324, EC 4.2.1.3). Catalysed by aconitate hydratase A / 2-methylisocitrate dehydratase: acnA.
3) Isocitrate <=> 2-Oxoglutarate. Isocitrate + NADP+ <=> Oxalosuccinate + NADPH + H+ (R01899, EC 1.1.1.42). Catalysed by isocitrate dehydrogenase: CPFRC_02320. Then: Oxalosuccinate <=> 2-Oxoglutarate + CO2 (R00268, EC 1.1.1.42). Catalysed by isocitrate dehydrogenase: CPFRC_02320. Alternatively: Isocitrate + NADP+ <=> 2-Oxoglutarate + CO2 + NADPH + H+ (R00267, EC 1.1.1.42). Catalysed by isocitrate dehydrogenase: CPFRC_02320.
4) 2-Oxoglutarate + Enzyme N6-(lipoyl)lysine => [Dihydrolipoyllysine-residue succinyltransferase] S-succinyldihydrolipoyllysine. 2-Oxoglutarate + Thiamin diphosphate <=> 3-Carboxy-1-hydroxypropyl-ThPP + CO2 (R00621, EC 1.2.4.2). Catalysed by multifunctional 2-oxoglutarate metabolism enzyme: CPFRC_04010. Then: 3-Carboxy-1-hydroxypropyl-ThPP + Enzyme N6-(lipoyl)lysine <=> [Dihydrolipoyllysine-residue succinyltransferase] S-succinyldihydrolipoyllysine + Thiamin diphosphate (R03316, EC 1.2.4.2). Catalysed by multifunctional 2-oxoglutarate metabolism enzyme: CPFRC_04010. Alternatively: 2-Oxoglutarate + Enzyme N6-(lipoyl)lysine <=> [Dihydrolipoyllysine-residue succinyltransferase] S-succinyldihydrolipoyllysine + CO2 (R01700, EC 1.2.4.2). Catalysed by multifunctional 2-oxoglutarate metabolism enzyme: CPFRC_04010.
5) [Dihydrolipoyllysine-residue succinyltransferase] S-succinyldihydrolipoyllysine => Succinyl-CoA + Enzyme N6-(dihydrolipoyl)lysine. Succinyl-CoA + Enzyme N6-(dihydrolipoyl)lysine <=> CoA + [Dihydrolipoyllysine-residue succinyltransferase] S-succinyldihydrolipoyllysine (R02570, EC 2.3.1.61). Catalysed by multifunctional 2-oxoglutarate metabolism enzyme: CPFRC_04010.
6) Enzyme N6-(dihydrolipoyl)lysine <=> Enzyme N6-(lipoyl)lysine. Enzyme N6-(dihydrolipoyl)lysine + NAD+ <=> Enzyme N6-(lipoyl)lysine + NADH + H+ (R07618, EC 1.8.1.4). Catalysed by dihydrolipoyl dehydrogenase: lpdA (CPFRC_01235).
7) Succinyl-CoA <=> Succinate. Succinyl-CoA + Acetate <=> Acetyl-CoA + Succinate (R10343, EC 2.8.3.18). Catalysed by succinyl-CoA:acetate CoA-transferase: CPFRC_08645.
8) Succinate <=> Fumarate. Quinone + Succinate <=> Hydroquinone + Fumarate (R02164, EC 1.3.5.1). Catalysed by succinate dehydrogenase flavoprotein subunit: sdhA (CPFRC_01250); succinate dehydrogenase iron-sulfur subunit: CPFRC_01255; succinate dehydrogenase cytochrome b subunit: CPFRC_01245.
9) Fumarate <=> (S)-Malate. (S)-Malate <=> Fumarate + H2O (R01082, EC 4.2.1.2). Catalysed by fumarate hydratase, class II: CPFRC_03705.
10) (S)-Malate <=> Oxaloacetate. (S)-Malate + NAD+ <=> Oxaloacetate + NADH + H+ (R00342, EC 1.1.1.37). Catalysed by malate dehydrogenase: CPFRC_08030. Alternatively: (S)-Malate + Quinone <=> Oxaloacetate + Hydroquinone (R00361, EC 1.1.5.4). Catalysed by malate dehydrogenase (quinone): mqo (CPFRC_06530).

## De novo purine biosynthesis, PRPP + glutamine => IMP (module M00048, complete in this genome)
1) 5-Phospho-alpha-D-ribose 1-diphosphate + L-Glutamine <=> 5-Phosphoribosylamine. 5-Phosphoribosylamine + Diphosphate + L-Glutamate <=> L-Glutamine + 5-Phospho-alpha-D-ribose 1-diphosphate + H2O (R01072, EC 2.4.2.14). Catalysed by amidophosphoribosyltransferase: CPFRC_08725.
2) 5-Phosphoribosylamine <=> 5'-Phosphoribosylglycinamide. ATP + 5-Phosphoribosylamine + Glycine <=> ADP + Orthophosphate + 5'-Phosphoribosylglycinamide (R04144, EC 6.3.4.13). Catalysed by phosphoribosylamine---glycine ligase: purD (CPFRC_08800).
3) 5'-Phosphoribosylglycinamide <=> 5'-Phosphoribosyl-N-formylglycinamide. 10-Formyltetrahydrofolate + 5'-Phosphoribosylglycinamide <=> Tetrahydrofolate + 5'-Phosphoribosyl-N-formylglycinamide (R04325, EC 2.1.2.2). Catalysed by phosphoribosylglycinamide formyltransferase 1: CPFRC_03245. Alternatively: Formate + ATP + 5'-Phosphoribosylglycinamide <=> ADP + Orthophosphate + 5'-Phosphoribosyl-N-formylglycinamide (R06974, EC 6.3.1.21). Catalysed by phosphoribosylglycinamide formyltransferase 2: CPFRC_09300.
4) 5'-Phosphoribosyl-N-formylglycinamide <=> 2-(Formamido)-N1-(5'-phosphoribosyl)acetamidine. ATP + 5'-Phosphoribosyl-N-formylglycinamide + L-Glutamine + H2O <=> ADP + Orthophosphate + 2-(Formamido)-N1-(5'-phosphoribosyl)acetamidine + L-Glutamate (R04463, EC 6.3.5.3). Catalysed by phosphoribosylformylglycinamidine synthase subunit PurS: purS (CPFRC_08760); phosphoribosylformylglycinamidine synthase subunit PurQ / glutaminase: purQ (CPFRC_08755); phosphoribosylformylglycinamidine synthase subunit PurL: purL (CPFRC_08750).
5) 2-(Formamido)-N1-(5'-phosphoribosyl)acetamidine <=> Aminoimidazole ribotide. ATP + 2-(Formamido)-N1-(5'-phosphoribosyl)acetamidine <=> ADP + Orthophosphate + Aminoimidazole ribotide (R04208, EC 6.3.3.1). Catalysed by phosphoribosylformylglycinamidine cyclo-ligase: CPFRC_08720.
6) Aminoimidazole ribotide <=> 5-Carboxyamino-1-(5-phospho-D-ribosyl)imidazole. ATP + Aminoimidazole ribotide + HCO3- <=> ADP + Orthophosphate + 5-Carboxyamino-1-(5-phospho-D-ribosyl)imidazole (R07404, EC 6.3.4.18). Catalysed by 5-(carboxyamino)imidazole ribonucleotide synthase: CPFRC_02485.
7) 5-Carboxyamino-1-(5-phospho-D-ribosyl)imidazole <=> 1-(5-Phospho-D-ribosyl)-5-amino-4-imidazolecarboxylate (R07405, EC 5.4.99.18). Catalysed by 5-(carboxyamino)imidazole ribonucleotide mutase: purE (CPFRC_02490).
8) 1-(5-Phospho-D-ribosyl)-5-amino-4-imidazolecarboxylate <=> 1-(5'-Phosphoribosyl)-5-amino-4-(N-succinocarboxamide)-imidazole. ATP + 1-(5-Phospho-D-ribosyl)-5-amino-4-imidazolecarboxylate + L-Aspartate <=> ADP + Orthophosphate + 1-(5'-Phosphoribosyl)-5-amino-4-(N-succinocarboxamide)-imidazole (R04591, EC 6.3.2.6). Catalysed by phosphoribosylaminoimidazole-succinocarboxamide synthase: CPFRC_08780.
9) 1-(5'-Phosphoribosyl)-5-amino-4-(N-succinocarboxamide)-imidazole <=> 1-(5'-Phosphoribosyl)-5-amino-4-imidazolecarboxamide. 1-(5'-Phosphoribosyl)-5-amino-4-(N-succinocarboxamide)-imidazole <=> Fumarate + 1-(5'-Phosphoribosyl)-5-amino-4-imidazolecarboxamide (R04559, EC 4.3.2.2). Catalysed by adenylosuccinate lyase: CPFRC_08785.
10) 1-(5'-Phosphoribosyl)-5-amino-4-imidazolecarboxamide <=> 1-(5'-Phosphoribosyl)-5-formamido-4-imidazolecarboxamide. 10-Formyltetrahydrofolate + 1-(5'-Phosphoribosyl)-5-amino-4-imidazolecarboxamide <=> Tetrahydrofolate + 1-(5'-Phosphoribosyl)-5-formamido-4-imidazolecarboxamide (R04560, EC 2.1.2.3). Catalysed by phosphoribosylaminoimidazolecarboxamide formyltransferase / IMP cyclohydrolase: purH (CPFRC_03250).
11) 1-(5'-Phosphoribosyl)-5-formamido-4-imidazolecarboxamide <=> IMP. IMP + H2O <=> 1-(5'-Phosphoribosyl)-5-formamido-4-imidazolecarboxamide (R01127, EC 3.5.4.10). Catalysed by phosphoribosylaminoimidazolecarboxamide formyltransferase / IMP cyclohydrolase: purH.

## Pentose phosphate pathway (Pentose phosphate cycle) (module M00004, complete in this genome)
1) beta-D-Glucose 6-phosphate <=> D-Glucono-1,5-lactone 6-phosphate. beta-D-Glucose 6-phosphate + NADP+ <=> D-Glucono-1,5-lactone 6-phosphate + NADPH + H+ (R02736, EC 1.1.1.363, 1.1.1.49). Catalysed by glucose-6-phosphate 1-dehydrogenase: CPFRC_05550. Alternatively: beta-D-Glucose 6-phosphate + NAD+ <=> D-Glucono-1,5-lactone 6-phosphate + NADH + H+ (R10907, EC 1.1.1.363). Catalysed by glucose-6-phosphate 1-dehydrogenase: CPFRC_05550.
2) D-Glucono-1,5-lactone 6-phosphate <=> 6-Phospho-D-gluconate. D-Glucono-1,5-lactone 6-phosphate + H2O <=> 6-Phospho-D-gluconate (R02035, EC 3.1.1.31). Catalysed by 6-phosphogluconolactonase: pgl (CPFRC_05560).
3) 6-Phospho-D-gluconate <=> D-Ribulose 5-phosphate. 6-Phospho-D-gluconate + NADP+ <=> D-Ribulose 5-phosphate + CO2 + NADPH + H+ (R01528, EC 1.1.1.44). Catalysed by 6-phosphogluconate dehydrogenase: gndA (CPFRC_05075). Alternatively: 6-Phospho-D-gluconate + NAD+ <=> D-Ribulose 5-phosphate + CO2 + NADH + H+ (R10221, EC 1.1.1.343). Catalysed by 6-phosphogluconate dehydrogenase: gndA.
4) D-Ribulose 5-phosphate <=> D-Xylulose 5-phosphate (R01529, EC 5.1.3.1). Catalysed by ribulose-phosphate 3-epimerase: rpe (CPFRC_05635).
5) From the product of step 3: D-Ribulose 5-phosphate <=> D-Ribose 5-phosphate. D-Ribose 5-phosphate <=> D-Ribulose 5-phosphate (R01056, EC 5.3.1.6). Catalysed by ribose 5-phosphate isomerase B: CPFRC_08090.
6) D-Ribose 5-phosphate + D-Xylulose 5-phosphate <=> Sedoheptulose 7-phosphate + D-Glyceraldehyde 3-phosphate. Sedoheptulose 7-phosphate + D-Glyceraldehyde 3-phosphate <=> D-Ribose 5-phosphate + D-Xylulose 5-phosphate (R01641, EC 2.2.1.1). Catalysed by transketolase: CPFRC_05540.
7) Sedoheptulose 7-phosphate + D-Glyceraldehyde 3-phosphate <=> D-Erythrose 4-phosphate + D-Fructose 6-phosphate (R08575, EC 2.2.1.2). Catalysed by transaldolase: tal (CPFRC_05545).
8) D-Erythrose 4-phosphate + D-Xylulose 5-phosphate <=> D-Fructose 6-phosphate + D-Glyceraldehyde 3-phosphate. D-Fructose 6-phosphate + D-Glyceraldehyde 3-phosphate <=> D-Erythrose 4-phosphate + D-Xylulose 5-phosphate (R01067, EC 2.2.1.1). Catalysed by transketolase: CPFRC_05540.
9) D-Fructose 6-phosphate <=> alpha-D-Glucose 6-phosphate. alpha-D-Glucose 6-phosphate <=> D-Fructose 6-phosphate (R13199, EC 5.3.1.9). Catalysed by glucose-6-phosphate isomerase: CPFRC_03215.
10) alpha-D-Glucose 6-phosphate <=> beta-D-Glucose 6-phosphate (R02739, EC 5.1.3.15, 5.3.1.9). Catalysed by glucose-6-phosphate 1-epimerase: CPFRC_10470; glucose-6-phosphate isomerase: CPFRC_03215.

## Glycolysis (Embden-Meyerhof pathway), glucose => pyruvate (module M00001, complete in this genome)
1) alpha-D-Glucose <=> alpha-D-Glucose 6-phosphate. ATP + alpha-D-Glucose <=> ADP + alpha-D-Glucose 6-phosphate (R01786, EC 2.7.1.2). Catalysed by glucokinase: CPFRC_07140, CPFRC_10415. Alternatively: Polyphosphate + alpha-D-Glucose <=> Polyphosphate + alpha-D-Glucose 6-phosphate (R02189, EC 2.7.1.63). Catalysed by polyphosphate glucokinase: CPFRC_06100.
2) alpha-D-Glucose 6-phosphate <=> D-Fructose 6-phosphate. Reaction R13199 (CPFRC_03215), as in step 9 of module M00004.
3) D-Fructose 6-phosphate <=> D-Fructose 1,6-bisphosphate. ATP + D-Fructose 6-phosphate <=> ADP + D-Fructose 1,6-bisphosphate (R00756, EC 2.7.1.11). Catalysed by ATP-dependent phosphofructokinase / diphosphate-dependent phosphofructokinase: CPFRC_04420.
4) D-Fructose 1,6-bisphosphate <=> Glycerone phosphate + D-Glyceraldehyde 3-phosphate (R01068, EC 4.1.2.13). Catalysed by fructose-bisphosphate aldolase, class II: fbaA (CPFRC_09415).
5) Glycerone phosphate <=> D-Glyceraldehyde 3-phosphate. D-Glyceraldehyde 3-phosphate <=> Glycerone phosphate (R01015, EC 5.3.1.1). Catalysed by triosephosphate isomerase (TIM): CPFRC_05575.
6) D-Glyceraldehyde 3-phosphate <=> 3-Phospho-D-glyceroyl phosphate. D-Glyceraldehyde 3-phosphate + Orthophosphate + NAD+ <=> 3-Phospho-D-glyceroyl phosphate + NADH + H+ (R01061, EC 1.2.1.12). Catalysed by glyceraldehyde 3-phosphate dehydrogenase (phosphorylating): CPFRC_03485, gap (CPFRC_05585).
7) 3-Phospho-D-glyceroyl phosphate <=> 3-Phospho-D-glycerate. ATP + 3-Phospho-D-glycerate <=> ADP + 3-Phospho-D-glyceroyl phosphate (R01512, EC 2.7.2.3). Catalysed by phosphoglycerate kinase: pgk (CPFRC_05580).
8) 3-Phospho-D-glycerate <=> 2-Phospho-D-glycerate. 2-Phospho-D-glycerate <=> 3-Phospho-D-glycerate (R01518, EC 5.4.2.11). Catalysed by 2,3-bisphosphoglycerate-dependent phosphoglycerate mutase: CPFRC_01325.
9) 2-Phospho-D-glycerate <=> Phosphoenolpyruvate. 2-Phospho-D-glycerate <=> Phosphoenolpyruvate + H2O (R00658, EC 4.2.1.11). Catalysed by enolase 1/2/3: CPFRC_03585.
10) Phosphoenolpyruvate <=> Pyruvate. ATP + Pyruvate <=> ADP + Phosphoenolpyruvate (R00200, EC 2.7.1.40). Catalysed by pyruvate kinase: pyk (CPFRC_06805).

## Histidine biosynthesis, PRPP => histidine (module M00026, complete in this genome)
1) 5-Phospho-alpha-D-ribose 1-diphosphate <=> 1-(5-Phospho-D-ribosyl)-ATP. 1-(5-Phospho-D-ribosyl)-ATP + Diphosphate <=> ATP + 5-Phospho-alpha-D-ribose 1-diphosphate (R01071, EC 2.4.2.17). Catalysed by ATP phosphoribosyltransferase: CPFRC_05270.
2) 1-(5-Phospho-D-ribosyl)-ATP <=> Phosphoribosyl-AMP. 1-(5-Phospho-D-ribosyl)-ATP + H2O <=> Phosphoribosyl-AMP + Diphosphate (R04035, EC 3.6.1.31). Catalysed by phosphoribosyl-ATP pyrophosphohydrolase: CPFRC_05275.
3) Phosphoribosyl-AMP <=> 5-(5-Phospho-D-ribosylaminoformimino)-1-(5-phosphoribosyl)-imidazole-4-carboxamide. Phosphoribosyl-AMP + H2O <=> 5-(5-Phospho-D-ribosylaminoformimino)-1-(5-phosphoribosyl)-imidazole-4-carboxamide (R04037, EC 3.5.4.19). Catalysed by phosphoribosyl-AMP cyclohydrolase: hisI (CPFRC_06825).
4) 5-(5-Phospho-D-ribosylaminoformimino)-1-(5-phosphoribosyl)-imidazole-4-carboxamide <=> N-(5'-Phospho-D-1'-ribulosylformimino)-5-amino-1-(5''-phospho-D-ribosyl)-4-imidazolecarboxamide (R04640, EC 5.3.1.16). Catalysed by phosphoribosyl isomerase A: priA (CPFRC_06840).
5) N-(5'-Phospho-D-1'-ribulosylformimino)-5-amino-1-(5''-phospho-D-ribosyl)-4-imidazolecarboxamide <=> D-erythro-1-(Imidazol-4-yl)glycerol 3-phosphate. N-(5'-Phospho-D-1'-ribulosylformimino)-5-amino-1-(5''-phospho-D-ribosyl)-4-imidazolecarboxamide + L-Glutamine <=> D-erythro-1-(Imidazol-4-yl)glycerol 3-phosphate + 1-(5'-Phosphoribosyl)-5-amino-4-imidazolecarboxamide + L-Glutamate (R04558, EC 4.3.2.10). Catalysed by imidazole glycerol-phosphate synthase subunit HisF: hisF (CPFRC_06830); imidazole glycerol-phosphate synthase subunit HisH: hisH (CPFRC_06845).
6) D-erythro-1-(Imidazol-4-yl)glycerol 3-phosphate <=> 3-(Imidazol-4-yl)-2-oxopropyl phosphate. D-erythro-1-(Imidazol-4-yl)glycerol 3-phosphate <=> 3-(Imidazol-4-yl)-2-oxopropyl phosphate + H2O (R03457, EC 4.2.1.19). Catalysed by imidazoleglycerol-phosphate dehydratase: hisB (CPFRC_06860).
7) 3-(Imidazol-4-yl)-2-oxopropyl phosphate <=> L-Histidinol phosphate. L-Histidinol phosphate + 2-Oxoglutarate <=> 3-(Imidazol-4-yl)-2-oxopropyl phosphate + L-Glutamate (R03243, EC 2.6.1.9). Catalysed by histidinol-phosphate aminotransferase: hisC (CPFRC_00615), CPFRC_06865, CPFRC_07515.
8) L-Histidinol phosphate <=> L-Histidinol. L-Histidinol phosphate + H2O <=> L-Histidinol + Orthophosphate (R03013, EC 3.1.3.15). Catalysed by histidinol-phosphatase: hisN (CPFRC_02885).
9) L-Histidinol <=> L-Histidinal. L-Histidinol + NAD+ <=> L-Histidinal + NADH + H+ (R03012, EC 1.1.1.23). Catalysed by histidinol dehydrogenase: hisD (CPFRC_06870).
10) L-Histidinal <=> L-Histidine. L-Histidinal + H2O + NAD+ <=> L-Histidine + NADH + H+ (R01163, EC 1.1.1.23). Catalysed by histidinol dehydrogenase: hisD.

## Cobalamin biosynthesis, cobyrinate a,c-diamide => cobalamin (module M00122, complete in this genome)
1) Cob(II)yrinate a,c diamide <=> Adenosyl cobyrinate a,c diamide. 2 ATP + 2 Cob(II)yrinate a,c diamide + [Reduced NADPH---hemoprotein reductase] <=> 2 Triphosphate + 2 Adenosyl cobyrinate a,c diamide + [Oxidized NADPH---hemoprotein reductase] (R12184, EC 2.5.1.17). Catalysed by cob(I)alamin adenosyltransferase: CPFRC_08565; cob(I)alamin adenosyltransferase: cobO (CPFRC_06515).
2) Adenosyl cobyrinate a,c diamide <=> Adenosyl cobyrinate hexaamide. Adenosyl cobyrinate a,c diamide + 4 L-Glutamine + 4 ATP + 4 H2O <=> Adenosyl cobyrinate hexaamide + 4 L-Glutamate + 4 Orthophosphate + 4 ADP (R05225, EC 6.3.5.10). Catalysed by adenosylcobyric acid synthase: CPFRC_06550.
3) Adenosyl cobyrinate hexaamide <=> Adenosyl cobinamide. ATP + Adenosyl cobyrinate hexaamide + (R)-1-Aminopropan-2-ol <=> ADP + Orthophosphate + Adenosyl cobinamide (R07302, EC 6.3.1.10). Catalysed by adenosylcobinamide-phosphate synthase: cobD (CPFRC_07535).
4) Adenosyl cobinamide <=> Adenosyl cobinamide phosphate. Adenosyl cobinamide + ATP <=> Adenosyl cobinamide phosphate + ADP (R05221, EC 2.7.1.156). Catalysed by adenosylcobinamide kinase / adenosylcobinamide-phosphate guanylyltransferase: CPFRC_07205. Alternatively: Adenosyl cobinamide + GTP <=> Adenosyl cobinamide phosphate + GDP (R06558, EC 2.7.1.156). Catalysed by adenosylcobinamide kinase / adenosylcobinamide-phosphate guanylyltransferase: CPFRC_07205.
- Alternative to steps 3-4: Adenosyl cobyrinate hexaamide <=> Adenosyl cobinamide phosphate. Adenosyl cobyrinate hexaamide + D-1-Aminopropan-2-ol O-phosphate + ATP <=> Adenosyl cobinamide phosphate + ADP + Orthophosphate (R06529, EC 6.3.1.10). Catalysed by adenosylcobinamide-phosphate synthase: cobD.
5) Adenosyl cobinamide phosphate <=> Adenosine-GDP-cobinamide. Adenosyl cobinamide phosphate + GTP <=> Adenosine-GDP-cobinamide + Diphosphate (R05222, EC 2.7.7.62). Catalysed by adenosylcobinamide kinase / adenosylcobinamide-phosphate guanylyltransferase: CPFRC_07205.
6) New starting compound: Dimethylbenzimidazole <=> N1-(5-Phospho-alpha-D-ribosyl)-5,6-dimethylbenzimidazole. Nicotinate D-ribonucleotide + Dimethylbenzimidazole <=> Nicotinate + N1-(5-Phospho-alpha-D-ribosyl)-5,6-dimethylbenzimidazole + H+ (R04148, EC 2.4.2.21). Catalysed by nicotinate-nucleotide--dimethylbenzimidazole phosphoribosyltransferase: cobT (CPFRC_07210).
7) N1-(5-Phospho-alpha-D-ribosyl)-5,6-dimethylbenzimidazole <=> alpha-Ribazole. N1-(5-Phospho-alpha-D-ribosyl)-5,6-dimethylbenzimidazole + H2O <=> alpha-Ribazole + Orthophosphate (R04594, EC 3.1.3.73). Catalysed by ribonuclease H / adenosylcobalamin/alpha-ribazole phosphatase: CPFRC_07500.
8) Adenosine-GDP-cobinamide + alpha-Ribazole <=> Cobamide coenzyme. Cobamide coenzyme + GMP <=> Adenosine-GDP-cobinamide + alpha-Ribazole (R05223, EC 2.7.8.26). Catalysed by adenosylcobinamide-GDP ribazoletransferase: CPFRC_07215.

## Gluconeogenesis, oxaloacetate => fructose-6P (module M00003, complete in this genome)
1) Oxaloacetate <=> Phosphoenolpyruvate. GTP + Oxaloacetate <=> GDP + Phosphoenolpyruvate + CO2 (R00431, EC 4.1.1.32). Catalysed by phosphoenolpyruvate carboxykinase (GTP): CPFRC_09830. Alternatively: ITP + Oxaloacetate <=> IDP + Phosphoenolpyruvate + CO2 (R00726, EC 4.1.1.32). Catalysed by phosphoenolpyruvate carboxykinase (GTP): CPFRC_09830.
2) Phosphoenolpyruvate <=> 2-Phospho-D-glycerate. Reaction R00658 (CPFRC_03585), as in step 9 of module M00001.
3) 2-Phospho-D-glycerate <=> 3-Phospho-D-glycerate. Reaction R01518 (CPFRC_01325), as in step 8 of module M00001.
4) 3-Phospho-D-glycerate <=> 3-Phospho-D-glyceroyl phosphate. Reaction R01512 (pgk), as in step 7 of module M00001.
5) 3-Phospho-D-glyceroyl phosphate <=> D-Glyceraldehyde 3-phosphate. Reaction R01061 (CPFRC_03485, gap), as in step 6 of module M00001.
6) D-Glyceraldehyde 3-phosphate <=> Glycerone phosphate. Reaction R01015 (CPFRC_05575), as in step 5 of module M00001.
7) Glycerone phosphate + D-Glyceraldehyde 3-phosphate <=> D-Fructose 1,6-bisphosphate. Reaction R01068 (fbaA), as in step 4 of module M00001.
8) D-Fructose 1,6-bisphosphate <=> D-Fructose 6-phosphate. D-Fructose 1,6-bisphosphate + H2O <=> D-Fructose 6-phosphate + Orthophosphate (R00762, EC 3.1.3.11). Catalysed by fructose-1,6-bisphosphatase II: glpX (CPFRC_03710).

## C5 isoprenoid biosynthesis, non-mevalonate pathway (module M00096, complete in this genome)
1) D-Glyceraldehyde 3-phosphate + Pyruvate <=> 1-Deoxy-D-xylulose 5-phosphate. Pyruvate + D-Glyceraldehyde 3-phosphate <=> 1-Deoxy-D-xylulose 5-phosphate + CO2 (R05636, EC 2.2.1.7). Catalysed by 1-deoxy-D-xylulose-5-phosphate synthase: dxs (CPFRC_06060).
2) 1-Deoxy-D-xylulose 5-phosphate <=> 2-C-Methyl-D-erythritol 4-phosphate. 2-C-Methyl-D-erythritol 4-phosphate + NADP+ <=> 1-Deoxy-D-xylulose 5-phosphate + NADPH + H+ (R05688, EC 1.1.1.267). Catalysed by 1-deoxy-D-xylulose-5-phosphate reductoisomerase: CPFRC_06575.
3) 2-C-Methyl-D-erythritol 4-phosphate <=> 4-(Cytidine 5'-diphospho)-2-C-methyl-D-erythritol. 2-C-Methyl-D-erythritol 4-phosphate + CTP <=> 4-(Cytidine 5'-diphospho)-2-C-methyl-D-erythritol + Diphosphate (R05633, EC 2.7.7.60). Catalysed by 2-C-methyl-D-erythritol 4-phosphate cytidylyltransferase: CPFRC_08920.
4) 4-(Cytidine 5'-diphospho)-2-C-methyl-D-erythritol <=> 2-Phospho-4-(cytidine 5'-diphospho)-2-C-methyl-D-erythritol. 4-(Cytidine 5'-diphospho)-2-C-methyl-D-erythritol + ATP <=> 2-Phospho-4-(cytidine 5'-diphospho)-2-C-methyl-D-erythritol + ADP (R05634, EC 2.7.1.148). Catalysed by 4-diphosphocytidyl-2-C-methyl-D-erythritol kinase: CPFRC_03435.
5) 2-Phospho-4-(cytidine 5'-diphospho)-2-C-methyl-D-erythritol <=> 2-C-Methyl-D-erythritol 2,4-cyclodiphosphate. 2-Phospho-4-(cytidine 5'-diphospho)-2-C-methyl-D-erythritol <=> 2-C-Methyl-D-erythritol 2,4-cyclodiphosphate + CMP (R05637, EC 4.6.1.12). Catalysed by 2-C-methyl-D-erythritol 2,4-cyclodiphosphate synthase: CPFRC_08915.
6) 2-C-Methyl-D-erythritol 2,4-cyclodiphosphate <=> 1-Hydroxy-2-methyl-2-butenyl 4-diphosphate. 2-C-Methyl-D-erythritol 2,4-cyclodiphosphate + 2 Reduced ferredoxin <=> 1-Hydroxy-2-methyl-2-butenyl 4-diphosphate + H2O + 2 Oxidized ferredoxin (R08689, EC 1.17.7.1). Catalysed by (E)-4-hydroxy-3-methylbut-2-enyl-diphosphate synthase: ispG (CPFRC_06565). Alternatively: 1-Hydroxy-2-methyl-2-butenyl 4-diphosphate + H2O + Oxidized flavodoxin <=> 2-C-Methyl-D-erythritol 2,4-cyclodiphosphate + Reduced flavodoxin (R10859, EC 1.17.7.3). Catalysed by (E)-4-hydroxy-3-methylbut-2-enyl-diphosphate synthase: ispG.
7) 1-Hydroxy-2-methyl-2-butenyl 4-diphosphate <=> Isopentenyl diphosphate. 1-Hydroxy-2-methyl-2-butenyl 4-diphosphate + 2 Reduced ferredoxin + 2 H+ <=> Isopentenyl diphosphate + 2 Oxidized ferredoxin + H2O (R05884, EC 1.17.7.4). Catalysed by 4-hydroxy-3-methylbut-2-en-1-yl diphosphate reductase: CPFRC_03730.
8) Isopentenyl diphosphate <=> Dimethylallyl diphosphate (R01123, EC 5.3.3.2). Catalysed by isopentenyl-diphosphate Delta-isomerase: CPFRC_07765.

## Heme biosynthesis, bacteria, glutamyl-tRNA => coproporphyrin III => heme (module M00926, complete in this genome)
1) L-Glutamyl-tRNA(Glu) <=> (S)-4-Amino-5-oxopentanoate. L-Glutamyl-tRNA(Glu) + NADPH + H+ <=> (S)-4-Amino-5-oxopentanoate + tRNA(Glu) + NADP+ (R04109, EC 1.2.1.70). Catalysed by glutamyl-tRNA reductase: CPFRC_01395.
2) (S)-4-Amino-5-oxopentanoate <=> 5-Aminolevulinate. 5-Aminolevulinate <=> (S)-4-Amino-5-oxopentanoate (R02272, EC 5.4.3.8). Catalysed by glutamate-1-semialdehyde 2,1-aminomutase: hemL (CPFRC_01440).
3) 5-Aminolevulinate <=> Porphobilinogen. 2 5-Aminolevulinate <=> Porphobilinogen + 2 H2O (R00036, EC 4.2.1.24). Catalysed by porphobilinogen synthase: hemB (CPFRC_01410).
4) Porphobilinogen <=> Hydroxymethylbilane. 4 Porphobilinogen + H2O <=> Hydroxymethylbilane + 4 Ammonia (R00084, EC 2.5.1.61). Catalysed by hydroxymethylbilane synthase: hemC (CPFRC_01400).
